One subsystem of AGORA2 Pseudomonas aeruginosa LESB58, a genome-scale metabolic model of Pseudomonas aeruginosa LESB58, version 2.01: 17 reactions and 14 genes.
Reactions are grouped by the subsystem they have in other AGORA2 strains.

1. 1-deoxy-D-xylulose 5-phosphate synthase, EC 4.1.3.37
   Glyceraldehyde 3-phosphate + H+ + Pyruvate → CO2 + 1-deoxy-D-xylulose 5-phosphate  (cytoplasm)
   Genes: 557722.4.970.peg

2. 1-deoxy-D-xylulose reductoisomerase, reversible, EC 1.1.1.267
   1-deoxy-D-xylulose 5-phosphate + H+ + NADPH ⇌ 2-C-methyl-D-erythritol 4-phosphate + NADP+  (cytoplasm)
   Genes: PLES_RS07190 or WP_003113864.1

3. 2-C-methyl-D-erythritol 4-phosphate cytidylyltransferase, EC 2.7.7.60
   2-C-methyl-D-erythritol 4-phosphate + CTP + H+ → 4-(cytidine 5-diphospho)-2-C-methyl-D-erythritol + Diphosphate  (cytoplasm)
   Genes: WP_003092359.1 or PLES_RS07275

4. 4-(cytidine 5-diphospho)-2-C-methyl-D-erythritol kinase, EC 2.7.1.148
   4-(cytidine 5-diphospho)-2-C-methyl-D-erythritol + ATP → 2-phospho-4-(cytidine 5-diphospho)-2-C-methyl-D-erythritol + ADP + H+  (cytoplasm)
   Genes: PLES_RS25995

5. 2-C-methyl-D-erythritol 2,4-cyclodiphosphate synthase, EC 4.6.1.12
   2-phospho-4-(cytidine 5-diphospho)-2-C-methyl-D-erythritol → 2-C-methyl-D-erythritol 2,4-cyclodiphosphate + CMP  (cytoplasm)
   Genes: WP_003098560.1 or PLES_RS07305

6. 2C-methyl-D-erythritol 2,4 cyclodiphosphate dehydratase, EC 1.17.7.1
   2-C-methyl-D-erythritol 2,4-cyclodiphosphate + NADH → 1-hydroxy-2-methyl-2-(E)-butenyl 4-diphosphate + H2O + NAD+  (cytoplasm)
   Genes: PLES_RS06075

7. 1-hydroxy-2-methyl-2-(E)-butenyl 4-diphosphate reductase (dmpp), EC 1.17.1.2
   1-hydroxy-2-methyl-2-(E)-butenyl 4-diphosphate + H+ + NADH → Dimethylallyl diphosphate + H2O + NAD+  (cytoplasm)
   Genes: PLES_RS25405 or WP_003094724.1

8. Dimethylallyl-diphosphate:aspulvinone-E dimethylallyltransferase
   Aspulvinone E + 2 Dimethylallyl diphosphate ⇌ Aspulvinone H + 2 Diphosphate  (cytoplasm)
   Genes: PLES_RS29555

9. 4-hydroxy-3-methylbut-2-enyl diphosphate reductase (NADP), reversible, EC 1.17.1.2
   1-hydroxy-2-methyl-2-(E)-butenyl 4-diphosphate + H+ + NADPH ⇌ Dimethylallyl diphosphate + H2O + NADP+  (cytoplasm)
   Genes: WP_003094724.1 or PLES_RS25405

10. dimethylallyl-diphosphate:leachianone-G 2-dimethylallyltransferase
   Dimethylallyl diphosphate + Leachianone G ⇌ Diphosphate + Sophoraflavanone G  (cytoplasm)
   Genes: PLES_RS27450

11. 1-hydroxy-2-methyl-2-(E)-butenyl 4-diphosphate reductase (ipdp), EC 1.17.1.2
   1-hydroxy-2-methyl-2-(E)-butenyl 4-diphosphate + H+ + NADH → H2O + Isopentenyl diphosphate + NAD+  (cytoplasm)
   Genes: PLES_RS25405 or WP_003094724.1

12. all-trans-Heptaprenyltransferase, EC 2.5.1.90
   all-trans-Heptaprenyl diphosphate + Isopentenyl diphosphate → all-trans-Octaprenyl diphosphate + Diphosphate  (cytoplasm)

13. trans-hexaprenyltranstransferase, EC 2.5.1.30
   all-trans-Hexaprenyl diphosphate + Isopentenyl diphosphate → all-trans-Heptaprenyl diphosphate + Diphosphate  (cytoplasm)

14. Hexaprenyl-pyrophosphate-synthase, EC 2.5.1.83
   Farnesyl diphosphate + 3 Isopentenyl diphosphate → all-trans-Hexaprenyl diphosphate + 3 Diphosphate  (cytoplasm)

15. isopentenyl-diphosphateNAD(P)+ oxidoreductase, EC 1.17.1.2
   1-hydroxy-2-methyl-2-(E)-butenyl 4-diphosphate + H+ + NADPH → H2O + Isopentenyl diphosphate + NADP+  (cytoplasm)
   Genes: WP_003094724.1 or PLES_RS25405

16. S-prenyl-L-cysteine:oxygen oxidoreductase
   H2O + O2 + Prenyl-L-cysteine → L-cysteine + Hydrogen peroxide + Prenal  (cytoplasm)
   Genes: WP_003116145.1

17. solanesyl-diphosphate:4-hydroxybenzoate nonaprenyltransferase
   4-hydroxybenzoate + all-trans-Nonaprenyl diphosphate; solanesyl diphosphate ⇌ Nonaprenyl-4-hydroxybenzoate + Diphosphate  (cytoplasm)
   Genes: PLES_RS29555

Subsystem: Terpenoid backbone biosynthesis